One subsystem of KBase model GCF_000092225.1, a genome-scale metabolic model of Tsukamurella paurometabola DSM 20162: 28 reactions and 27 genes.
The model file names no subsystems; reactions are grouped by the subsystem or pathway that their identifiers have in BiGG, VMH, KEGG or MetaCyc, so a group may be only a fragment of its pathway.

reaction | equation | compartment | EC | gene rule | PMID
biotin-carboxyl-carrier-protein:carbon-dioxide ligase (ADP-forming) | ATP + H2CO3 + Holo-[carboxylase] ⇌ ADP + Phosphate + H+ + Carboxybiotin-carboxyl-carrier protein | cytosol | 6.3.4.14 | TPAU_RS05145 | -
Dodecanoyl-[acyl-carrier protein]:malonyl-CoA C-acyltransferase(decarboxylating, oxoacyl- and enoyl-reducing) | NADH + 2 H+ + (2E)-Dodecenoyl-[acp] → NAD + Dodecanoyl-ACP | cytosol | 1.3.1.9, 2.3.1.86 | TPAU_RS10430 | -
dodecanoyl-[acyl-carrier-protein]:malonyl-[acyl-carrier-protein] C-acyltransferase (decarboxylating) | Dodecanoyl-ACP + Malonyl-acyl-carrierprotein- → CO2 + 3-oxotetradecanoyl-acp + ACP | cytosol | 2.3.1.179, 2.3.1.180, 2.3.1.41 | TPAU_RS13635 and TPAU_RS12355 and TPAU_RS11170 | -
(3R)-3-Hydroxytetradecanoyl-[acyl-carrier-protein]:NADP+ oxidoreductase | NADP + HMA ⇌ NADPH + 3-oxotetradecanoyl-acp | cytosol | 1.1.1.100, 2.3.1.85, 2.3.1.86 | TPAU_RS10425 and TPAU_RS09290 and TPAU_RS18045 and TPAU_RS19030 and TPAU_RS11165 and TPAU_RS09270 and TPAU_RS02075 and TPAU_RS19025 and TPAU_RS08470 and TPAU_RS13505 | -
[Acyl-carrier-protein] acetyltransferase | CoA + H+ + hexadecanoyl-acp ⇌ Palmitoyl-CoA + ACP | cytosol | - | TPAU_RS17380 and TPAU_RS05170 and TPAU_RS13625 | -
Malonyl-CoA:[acyl-carrier-protein] S-malonyltransferase | H+ + Malonyl-CoA + ACP ⇌ CoA + Malonyl-acyl-carrierprotein- | cytosol | 2.3.1.39, 2.3.1.85, 2.3.1.86 | TPAU_RS17380 and TPAU_RS13625 and TPAU_RS05170 | -
butyryl-[acyl-carrier protein]:malonyl-[acyl-carrier-protein] C-acyltransferase (decarboxylating) | Butyryl-ACP + Malonyl-acyl-carrierprotein- → CO2 + 3-Oxohexanoyl-[acp] + ACP | cytosol | 2.3.1.179, 2.3.1.180, 2.3.1.41 | TPAU_RS13635 and TPAU_RS12355 and TPAU_RS11170 | -
(3R)-3-Hydroxyhexanoyl-[acyl-carrier-protein]:NADP+ oxidoreductase | NADP + D-3-Hydroxyhexanoyl-[acp] ⇌ NADPH + 3-Oxohexanoyl-[acp] | cytosol | 1.1.1.100, 2.3.1.85, 2.3.1.86 | TPAU_RS10425 and TPAU_RS18045 and TPAU_RS08470 and TPAU_RS19030 and TPAU_RS09290 and TPAU_RS11165 and TPAU_RS09270 and TPAU_RS02075 and TPAU_RS19025 and TPAU_RS13505 | -
acetyl-CoA:[acyl-carrier-protein] S-acetyltransferase | Acetyl-CoA + ACP ⇌ CoA + Acetyl-ACP | cytosol | 2.3.1.179, 2.3.1.180, 2.3.1.38 | TPAU_RS13635 and TPAU_RS12355 and TPAU_RS11170 | -
Acyl-[acyl-carrier-protein]:malonyl-[acyl-carrier-protein] C-acyltransferase (decarboxylating) | Malonyl-acyl-carrierprotein- + Acetyl-ACP → CO2 + Acetoacetyl-ACP + ACP | cytosol | 2.3.1.179, 2.3.1.180, 2.3.1.41 | TPAU_RS13635 and TPAU_RS12355 and TPAU_RS11170 | -
(3R)-3-Hydroxybutanoyl-[acyl-carrier protein]:NADP+ oxidoreductase | NADP + (R)-3-Hydroxybutanoyl-[acyl-carrier protein] ⇌ NADPH + Acetoacetyl-ACP | cytosol | 1.1.1.100, 2.3.1.85, 2.3.1.86 | TPAU_RS10425 and TPAU_RS09290 and TPAU_RS18045 and TPAU_RS19030 and TPAU_RS11165 and TPAU_RS09270 and TPAU_RS02075 and TPAU_RS19025 and TPAU_RS08470 and TPAU_RS13505 | -
hexanoyl-[acyl-carrier protein]:malonyl-[acyl-carrier-protein] C-acyltransferase (decarboxylating) | H+ + Hexanoyl-ACP + Malonyl-acyl-carrierprotein- → CO2 + 3-oxooctanoyl-acp + ACP | cytosol | 2.3.1.179, 2.3.1.180, 2.3.1.41 | TPAU_RS13635 and TPAU_RS12355 and TPAU_RS11170 | -
(3R)-3-Hydroxyoctanoyl-[acyl-carrier-protein]:NADP+ oxidoreductase | NADP + (R)-3-Hydroxyoctanoyl-[acyl-carrier protein] ⇌ NADPH + H+ + 3-oxooctanoyl-acp | cytosol | 1.1.1.100, 2.3.1.85, 2.3.1.86 | TPAU_RS10425 and TPAU_RS09290 and TPAU_RS18045 and TPAU_RS19030 and TPAU_RS11165 and TPAU_RS09270 and TPAU_RS02075 and TPAU_RS19025 and TPAU_RS08470 and TPAU_RS13505 | -
Decanoyl-[acyl-carrier protein]:malonyl-[acyl-carrier-protein] C-acyltransferase (decarboxylating) | Decanoyl-ACP + Malonyl-acyl-carrierprotein- → CO2 + 3-oxododecanoyl-acp + ACP | cytosol | 2.3.1.179, 2.3.1.180, 2.3.1.41 | TPAU_RS13635 and TPAU_RS12355 and TPAU_RS11170 | -
(3R)-3-Hydroxydodecanoyl-[acyl-carrier-protein]:NADP+ oxidoreductase | NADP + D-3-Hydroxydodecanoyl-[acp] ⇌ NADPH + 3-oxododecanoyl-acp | cytosol | 1.1.1.100, 2.3.1.85, 2.3.1.86 | TPAU_RS10425 and TPAU_RS08470 and TPAU_RS18045 and TPAU_RS19030 and TPAU_RS11165 and TPAU_RS09290 and TPAU_RS09270 and TPAU_RS02075 and TPAU_RS19025 and TPAU_RS13505 | -
Tetradecanoyl-[acyl-carrier protein]:malonyl-[acyl-carrier-protein] C-acyltransferase (decarboxylating) | Myristoyl-ACP + Malonyl-acyl-carrierprotein- → CO2 + 3-oxohexadecanoyl-acp + ACP | cytosol | 2.3.1.179, 2.3.1.180, 2.3.1.41 | TPAU_RS13635 and TPAU_RS12355 and TPAU_RS11170 | -
(3R)-3-Hydroxypalmitoyl-[acyl-carrier-protein]:NADP+ oxidoreductase | NADP + R-3-hydroxypalmitoyl-acyl-carrierprotein- ⇌ NADPH + 3-oxohexadecanoyl-acp | cytosol | 1.1.1.100, 2.3.1.85, 2.3.1.86 | TPAU_RS10425 and TPAU_RS18045 and TPAU_RS08470 and TPAU_RS19030 and TPAU_RS09290 and TPAU_RS11165 and TPAU_RS09270 and TPAU_RS02075 and TPAU_RS19025 and TPAU_RS13505 | -
Octanoyl-[acyl-carrier protein]:malonyl-[acyl-carrier-protein] C-acyltransferase (decarboxylating) | Octanoyl-ACP + Malonyl-acyl-carrierprotein- → CO2 + 3-oxodecanoyl-acp + ACP | cytosol | 2.3.1.179, 2.3.1.180, 2.3.1.41 | TPAU_RS13635 and TPAU_RS12355 and TPAU_RS11170 | -
(3R)-3-Hydroxydecanoyl-[acyl-carrier-protein]:NADP+ oxidoreductase | NADP + (R)-3-Hydroxydecanoyl-[acyl-carrier protein] ⇌ NADPH + H+ + 3-oxodecanoyl-acp | cytosol | 1.1.1.100, 2.3.1.85, 2.3.1.86 | TPAU_RS10425 and TPAU_RS18045 and TPAU_RS08470 and TPAU_RS09290 and TPAU_RS11165 and TPAU_RS19030 and TPAU_RS09270 and TPAU_RS02075 and TPAU_RS19025 and TPAU_RS13505 | -
Decanoyl-[acyl-carrier protein]:malonyl-CoA C-acyltransferase(decarboxylating, oxoacyl- and enoyl-reducing) | NADH + 2 H+ + (2E)-Decenoyl-[acp] → NAD + Decanoyl-ACP | cytosol | 1.3.1.9, 2.3.1.86 | TPAU_RS10430 | -
Butyryl-[acyl-carrier protein]:malonyl-CoA C-acyltransferase(decarboxylating, oxoacyl- and enoyl-reducing) | NADH + 2 H+ + But-2-enoyl-[acyl-carrier protein] → NAD + Butyryl-ACP | cytosol | 1.3.1.9, 2.3.1.86 | TPAU_RS10430 | -
rxn07579 | NADH + H+ + (2E)-Octadecenoyl-[acp] ⇌ NAD + Stearoyl-[acyl-carrier protein] | cytosol | 1.3.1.-, 1.3.1.9 | TPAU_RS10430 | -
fatty-acid--CoA ligase (hexadecenoate), peroxisomal | ATP + CoA + hexadecenoate → PPi + AMP + Hexadecenoyl-CoA | cytosol | - | TPAU_RS13405 and TPAU_RS21885 and TPAU_RS19180 and TPAU_RS19840 and TPAU_RS16570 and TPAU_RS14445 and TPAU_RS20530 and TPAU_RS06375 and TPAU_RS06895 | -
Octanoyl-[acyl-carrier protein]:malonyl-CoA C-acyltransferase(decarboxylating, oxoacyl- and enoyl-reducing) | NADH + H+ + (2E)-Octenoyl-[acp] → NAD + Octanoyl-ACP | cytosol | 1.3.1.9, 2.3.1.86 | TPAU_RS10430 | -
Palmitate:CoA ligase (AMP-forming) | ATP + CoA + Palmitate → PPi + AMP + H+ + Palmitoyl-CoA | cytosol | 6.2.1.3 | TPAU_RS21885 and TPAU_RS13405 and TPAU_RS19180 and TPAU_RS19840 and TPAU_RS20530 and TPAU_RS14445 and TPAU_RS16570 and TPAU_RS06375 and TPAU_RS06895 | -
Hexadecanoyl-[acyl-carrier protein]:malonyl-CoA C-acyltransferase(decarboxylating, oxoacyl- and enoyl-reducing) | NADH + H+ + (2E)-Hexadecenoyl-[acp] → NAD + hexadecanoyl-acp | cytosol | 1.3.1.9, 2.3.1.86 | TPAU_RS10430 | -
Tetradecanoyl-[acyl-carrier protein]:malonyl-CoA C-acyltransferase(decarboxylating, oxoacyl- and enoyl-reducing) | NADH + 2 H+ + (2E)-Tetradecenoyl-[acp] → NAD + Myristoyl-ACP | cytosol | 1.3.1.9, 2.3.1.86 | TPAU_RS10430 | -
Hexanoyl-[acyl-carrier protein]:malonyl-CoA C-acyltransferase(decarboxylating, oxoacyl- and enoyl-reducing) | NADH + H+ + (2E)-Hexenoyl-[acp] → NAD + Hexanoyl-ACP | cytosol | 1.3.1.9, 2.3.1.86 | TPAU_RS10430 | -

Subsystem: Fatty acid biosynthesis